mixed acid fermentation in an organism or community that the file does not name
Subsystem of 4_Group3_ENRICHMENT (AuReMe/MeneVal), a genome-scale metabolic model of an organism or community that the file does not name. It holds 10 reactions and 31 genes.
The model file names no subsystems; reactions are grouped by the subsystem or pathway that their identifiers have in BiGG, VMH, KEGG or MetaCyc, so a group may be only a fragment of its pathway.

reaction | equation | compartment | EC | gene rule | PMID
FHLMULTI-RXN: Formate hydrogenlyase | formate + H+ → CO2 + H2 | cytosol | - | (c3282) or (c3284) or (c3283) or (c3281) or (c3279) or (c3280) | -
FUMHYDR-RXN: Fumarate hydratase class II | (S)-malate ⇌ H2O + fumarate | cytosol | - | (c2003) or (c2004) or (c5127) | -
R601-RXN: Fumarate reductase 13 kDa hydrophobic protein | a menaquinol + fumarate ⇌ a menaquinone + succinate | cytosol | - | (c5241) or (c5239) or (c5240) or (c5242) | -
MALATE-DEH-RXN: NAD-dependent malic enzyme | NAD+ + (S)-malate ⇌ NADH + oxaloacetate + H+ | cytosol | - | (c2751) or (c0885) or (c4396) or (c1912) or (c3991) | -
CITSYN-RXN: Citrate synthase | acetyl-CoA + H2O + oxaloacetate → CoA + H+ + citrate | cytosol | - | (c0452) or (c0796) or (c0797) | -
ACONITATEDEHYDR-RXN: Aconitate hydratase 2 | citrate ⇌ H2O + cis-aconitate | cytosol | - | (c0848) or (c1745) or (c0147) | -
ACONITATEHYDR-RXN: cis-aconitate hydratase | H2O + cis-aconitate ⇌ D-threo-isocitrate | cytosol | - | (c0848) or (c1745) or (c0147) | -
ISOCITDEH-RXN: Isocitrate dehydrogenase (NADP) | D-threo-isocitrate + NADP+ ⇌ 2-oxoglutarate + CO2 + NADPH | cytosol | - | c1517 | -
PEPCARBOX-RXN: Phosphoenolpyruvate carboxylase | phosphoenolpyruvate + hydrogencarbonate → phosphate + oxaloacetate | cytosol | - | c4915 | -
PYRUVFORMLY-RXN: Putative conserved protein | formate + acetyl-CoA ⇌ CoA + pyruvate | cytosol | - | (c3103) or (c0908) or (c3872) or (c4537) or (c4910 and c4537) or (c4910) | -